SRR9205593.asm1 (Gibbons-Lab/2021_microbiome_course_data): Murein Recycling
Organism: an organism or community that the file does not name
36 reactions and 18 genes.
The model file names no subsystems; reactions are grouped by the subsystem or pathway that their identifiers have in BiGG, VMH, KEGG or MetaCyc, so a group may be only a fragment of its pathway.

- D-Alanyl-D-alanine + H2O -> 2 D-Alanine in the cytosol. D-alanine-D-alanine dipeptidase (EC 3.4.13.22), encoded by k141_44_48.
- L-alanine-D-glutamate <-> L-alanine-L-glutamate in the cytosol. L-alanyl-gamma-glutamate epimerase (EC 5.1.1.20), no gene assigned.
- L-alanine-L-glutamate + H2O -> L-Alanine + L-Glutamate in the cytosol. L-alanyl-gamma-L-glutamate peptidase (EC 3.4.13.18), encoded by k141_100_118 or k141_59_144.
- H2O + Two disacharide linked murein units, tripeptide crosslinked tetrapeptide (A2pm->D-ala) (middle of chain) -> Two linked disacharide tetrapeptide and tripeptide murein units (uncrosslinked, middle of chain) in the periplasm. Murein D,D-endopeptidase (murein3px4p) (periplasm), encoded by k141_3_17 or k141_59_161 or k141_67_192.
- Two linked disacharide tetrapeptide and tripeptide murein units (uncrosslinked, middle of chain) -> N-Acetyl-D-glucosamine(anhydrous)N-Acetylmuramyl-tripeptide + N-Acetyl-D-glucosamine(anhydrous)N-Acetylmuramyl-tetrapeptide in the periplasm. Murein lytic transglycosylase (murein4p3p) (periplasm), encoded by k141_104_9 or k141_59_158 or k141_85_120.
- N-Acetyl-D-glucosamine(anhydrous)N-Acetylmuramyl-tripeptide + H2O -> L-alanine-D-glutamate-meso-2,6-diaminoheptanedioate + N-Acetyl-D-glucosamine(anhydrous)N-Acetylmuramic acid in the periplasm. N-Acetyl-D-glucosamine(anhydrous)N-Acetylmuramyl-tripeptide amidase (periplasm), encoded by k141_31_30.
- L-alanine-D-glutamate-meso-2,6-diaminoheptanedioate [periplasm] + ATP [cytosol] + H2O [cytosol] -> L-alanine-D-glutamate-meso-2,6-diaminoheptanedioate [cytosol] + ADP [cytosol] + H+ [cytosol] + Phosphate [cytosol]. Tripeptide (LalaDgluMdap) transport via ABC system (periplasm), no gene assigned.
- L-alanine-D-glutamate-meso-2,6-diaminoheptanedioate + ATP + UDP-N-acetylmuramate -> ADP + H+ + Phosphate + UDP-N-acetylmuramoyl-L-alanyl-D-gamma-glutamyl-meso-2,6-diaminopimelate in the cytosol. UDP-N-acetylmuramate:L-alanyl-gamma-D-glutamyl-meso-diaminopimelate ligase, encoded by k141_90_27.
- N-Acetyl-D-glucosamine(anhydrous)N-Acetylmuramic acid [periplasm] + H+ [periplasm] -> N-Acetyl-D-glucosamine(anhydrous)N-Acetylmuramic acid [cytosol] + H+ [cytosol]. GlcNAc-anhMurNAc transport in via proton symport (periplasm), encoded by k141_44_116.
- N-Acetyl-D-glucosamine(anhydrous)N-Acetylmuramic acid + H2O -> N-Acetyl-D-glucosamine + 1,6-anhydrous-N-Acetylmuramate in the cytosol. N-Acetyl-D-glucosamine(anhydrous)N-Acetylmuramyl beta -1,4-N-acetylglucosaminidase, encoded by k141_106_79 or k141_53_34.
- N-Acetyl-D-glucosamine + ATP -> N-Acetyl-D-glucosamine 6-phosphate + ADP + H+ in the cytosol. N-acetylglucosamine kinase (EC 2.7.1.59), encoded by k141_14_22.
- 1,6-anhydrous-N-Acetylmuramate + ATP + H2O -> N-acetylmuramate 6-phosphate + ADP + H+ in the cytosol. 1,6-anhydrous-N-Acetylmuramate kinase, no gene assigned.
- N-Acetyl-D-glucosamine(anhydrous)N-Acetylmuramyl-tripeptide [periplasm] + H+ [periplasm] -> N-Acetyl-D-glucosamine(anhydrous)N-Acetylmuramyl-tripeptide [cytosol] + H+ [cytosol]. GlcNAc-anhMurNAc tripeptide transport in via proton symport (periplasm), encoded by k141_44_116.
- N-Acetyl-D-glucosamine(anhydrous)N-Acetylmuramyl-tripeptide + H2O -> L-alanine-D-glutamate-meso-2,6-diaminoheptanedioate + N-Acetyl-D-glucosamine(anhydrous)N-Acetylmuramic acid in the cytosol. N-Acetyl-D-glucosamine(anhydrous)N-Acetylmuramyl-tripeptide amidase, encoded by k141_31_30.
- N-Acetyl-D-glucosamine(anhydrous)N-Acetylmuramyl-tripeptide + H2O -> N-Acetyl-D-glucosamine + 1,6-anhydrous-N-Acetylmuramyl-tripeptide in the cytosol. N-Acetyl-D-glucosamine(anhydrous)N-Acetylmuramyl-tripeptide beta -1,4-N-acetylglucosaminidase, encoded by k141_106_79 or k141_53_34.
- 1,6-anhydrous-N-Acetylmuramyl-tripeptide + H2O -> L-alanine-D-glutamate-meso-2,6-diaminoheptanedioate + 1,6-anhydrous-N-Acetylmuramate in the cytosol. Anhydrous-N-Acetylmuramyl-tripeptide amidase, encoded by k141_31_30.
- N-Acetyl-D-glucosamine(anhydrous)N-Acetylmuramyl-tetrapeptide + H2O -> L-alanine-D-glutamate-meso-2,6-diaminoheptanedioate-D-alanine + N-Acetyl-D-glucosamine(anhydrous)N-Acetylmuramic acid in the periplasm. N-Acetyl-D-glucosamine(anhydrous)N-Acetylmuramyl-tetrapeptide amidase (periplasm), encoded by k141_31_30.
- L-alanine-D-glutamate-meso-2,6-diaminoheptanedioate-D-alanine + H2O -> L-alanine-D-glutamate-meso-2,6-diaminoheptanedioate + D-Alanine in the periplasm. Tetrapeptide L,D-carboxypeptidase (periplasm), encoded by k141_3_17.
- N-Acetyl-D-glucosamine(anhydrous)N-Acetylmuramyl-tetrapeptide + H2O -> D-Alanine + N-Acetyl-D-glucosamine(anhydrous)N-Acetylmuramyl-tripeptide in the periplasm. N-Acetyl-D-glucosamine(anhydrous)N-Acetylmuramyl-tetrapeptide L,D-carboxypeptidase (periplasmic), encoded by k141_3_17.
- N-Acetyl-D-glucosamine(anhydrous)N-Acetylmuramyl-tetrapeptide [periplasm] + H+ [periplasm] -> N-Acetyl-D-glucosamine(anhydrous)N-Acetylmuramyl-tetrapeptide [cytosol] + H+ [cytosol]. GlcNAc-anhMurNAc tetrapeptide transport in via proton symport (periplasm), encoded by k141_44_116.
- N-Acetyl-D-glucosamine(anhydrous)N-Acetylmuramyl-tetrapeptide + H2O -> L-alanine-D-glutamate-meso-2,6-diaminoheptanedioate-D-alanine + N-Acetyl-D-glucosamine(anhydrous)N-Acetylmuramic acid in the cytosol. N-Acetyl-D-glucosamine(anhydrous)N-Acetylmuramyl-tetrapeptide amidase, encoded by k141_31_30.
- L-alanine-D-glutamate-meso-2,6-diaminoheptanedioate-D-alanine + H2O -> L-alanine-D-glutamate-meso-2,6-diaminoheptanedioate + D-Alanine in the cytosol. Tetrapeptide L,D-carboxypeptidase, encoded by k141_71_30.
- L-alanine-D-glutamate-meso-2,6-diaminoheptanedioate-D-alanine + ATP + UDP-N-acetylmuramate -> ADP + H+ + Phosphate + UDP-N-acetylmuramoyl-L-alanyl-D-gamma-glutamyl-meso-2,6-diaminopimelate-D-alanine in the cytosol. UDP-N-acetylmuramate:L-alanyl-gamma-D-glutamyl-meso-diaminopimelate-D-alanine ligase, encoded by k141_90_27.
- H2O + UDP-N-acetylmuramoyl-L-alanyl-D-gamma-glutamyl-meso-2,6-diaminopimelate-D-alanine -> D-Alanine + UDP-N-acetylmuramoyl-L-alanyl-D-gamma-glutamyl-meso-2,6-diaminopimelate in the cytosol. UDP-N-acetylmuramoyl-L-alanyl-D-gamma-glutamyl-meso-2,6-diaminopimelate-D-alanine L,D-carboxypeptidase, encoded by k141_71_30.
- N-Acetyl-D-glucosamine(anhydrous)N-Acetylmuramyl-tetrapeptide + H2O -> D-Alanine + N-Acetyl-D-glucosamine(anhydrous)N-Acetylmuramyl-tripeptide in the cytosol. N-Acetyl-D-glucosamine(anhydrous)N-Acetylmuramyl-tetrapeptide L,D-carboxypeptidase, encoded by k141_71_30.
- N-Acetyl-D-glucosamine(anhydrous)N-Acetylmuramyl-tetrapeptide + H2O -> N-Acetyl-D-glucosamine + 1,6-anhydrous-N-Acetylmuramyl-tetrapeptide in the cytosol. N-Acetyl-D-glucosamine(anhydrous)N-Acetylmuramyl-tetrapeptide beta -1,4-N-acetylglucosaminidase, encoded by k141_106_79 or k141_53_34.
- 1,6-anhydrous-N-Acetylmuramyl-tetrapeptide + H2O -> L-alanine-D-glutamate-meso-2,6-diaminoheptanedioate-D-alanine + 1,6-anhydrous-N-Acetylmuramate in the cytosol. Anhydrous-N-Acetylmuramyl-tetrapeptide amidase, encoded by k141_31_30.
- 1,6-anhydrous-N-Acetylmuramyl-tetrapeptide + H2O -> D-Alanine + 1,6-anhydrous-N-Acetylmuramyl-tripeptide in the cytosol. Anhydrous-N-Acetylmuramyl-tetrapeptide L,D-carboxypeptidase, encoded by k141_71_30.
- H2O + Two disacharide linked murein units, pentapeptide crosslinked tetrapeptide (A2pm->D-ala) (middle of chain) -> Two linked disacharide pentapeptide and tetrapeptide murein units (uncrosslinked, middle of chain) in the periplasm. Murein D,D-endopeptidase (murein5px4p) (periplasm), encoded by k141_3_17 or k141_59_161 or k141_67_192.
- H2O + Three disacharide linked murein units (tetrapeptide crosslinked tetrapeptide (A2pm->D-ala) & tetrapeptide corsslinked tetrapeptide (A2pm->D-ala)) (middle of chain) -> Three disacharide linked murein units (tetrapeptide crosslinked tetrapeptide (A2pm->D-ala), one uncrosslinked tetrapaptide) (middle of chain) in the periplasm. Murein D,D-endopeptidase (murein4px4px4p) (periplasm), encoded by k141_3_17 or k141_59_161 or k141_67_192.
- Three disacharide linked murein units (tetrapeptide crosslinked tetrapeptide (A2pm->D-ala), one uncrosslinked tetrapaptide) (middle of chain) -> N-Acetyl-D-glucosamine(anhydrous)N-Acetylmuramyl-tetrapeptide + Two disacharide linked murein units, tetrapeptide corsslinked tetrapeptide (A2pm->D-ala) (middle of chain) in the periplasm. Murein lytic transglycosylase (murein4px4p4p) (periplasm), encoded by k141_104_9 or k141_59_158 or k141_85_120.
- H2O + Two disacharide linked murein units, tetrapeptide corsslinked tetrapeptide (A2pm->D-ala) (middle of chain) -> Two linked disacharide tetrapeptide murein units (uncrosslinked, middle of chain) in the periplasm. Murein D,D-endopeptidase (murein4px4p) (periplasm), encoded by k141_3_17 or k141_59_161 or k141_67_192.
- Two linked disacharide tetrapeptide murein units (uncrosslinked, middle of chain) -> 2 N-Acetyl-D-glucosamine(anhydrous)N-Acetylmuramyl-tetrapeptide in the periplasm. Murein lytic transglycosylase (murein4p4p) (periplasm), encoded by k141_104_9 or k141_59_158 or k141_85_120.
- H2O + Two disacharide linked murein units, tripeptide crosslinked tripeptide (A2pm->A2pm) (middle of chain) -> Two linked disacharide tripeptide murein units (uncrosslinked, middle of chain) in the periplasm. Murein L,D-endopeptidase (murein3px3p) (periplasm), encoded by k141_1_21 or k141_44_206 or k141_59_161.
- Two linked disacharide tripeptide murein units (uncrosslinked, middle of chain) -> 2 N-Acetyl-D-glucosamine(anhydrous)N-Acetylmuramyl-tripeptide in the periplasm. Murein lytic transglycosylase (murein3p3p) (periplasm), encoded by k141_104_9 or k141_59_158 or k141_85_120.
- H2O + Two disacharide linked murein units, pentapeptide corsslinked tripeptide (A2pm->A2pm) (middle of chain) -> Two linked disacharide pentapeptide and tripeptide murein units (uncrosslinked, middle of chain) in the periplasm. Murein L,D-endopeptidase (murein5px3p) (periplasm), encoded by k141_1_21 or k141_44_206 or k141_59_161.